Reactions with no subsystem in Bacillus cereus (strain ATCC 14579 / DSM 31) (part 5 of 7)
Subsystem of Path2Models BMID000000140291, a genome-scale metabolic model of Bacillus cereus (strain ATCC 14579 / DSM 31). It holds 801 reactions and 821 genes.

- sucrose + 3'-phospho-L-histidine <=> a [protein]-L-histidine + sugar phosphate in the intracellular. MNXR61610_i (EC 2.7.1.69), encoded by MetaCyc_GJEU_416_MONOMER or MetaCyc_GJEU_484_MONOMER or MetaCyc_GJEU_633_MONOMER or MetaCyc_GJEU_777_MONOMER or MetaCyc_GJEU_809_MONOMER or MetaCyc_GJEU_810_MONOMER or MetaCyc_GJEU_842_MONOMER or MetaCyc_GJEU_2393_MONOMER or MetaCyc_GJEU_3714_MONOMER or MetaCyc_GJEU_4046_MONOMER or MetaCyc_GJEU_5202_MONOMER or MetaCyc_GJEU_5207_MONOMER or MetaCyc_GJEU_5209_MONOMER or MetaCyc_GJEU_5312_MONOMER.
- diphosphate(3-) + AMP + propanoyl-CoA <=> CoA + ATP + propionate in the intracellular. MNXR62077_i (EC 6.2.1.17), encoded by MetaCyc_GJEU_2489_MONOMER.
- 2 a biotinylated [BCCP monomer] <=> a biotinylated [BCCP dimer] in the intracellular. MNXR22800_i, no gene assigned.
- a biotinylated [BCCP dimer] + malonyl-CoA <=> a carboxylated-biotinylated [BCCP dimer] + acetyl-CoA(4-) in the intracellular. MNXR63875_i (EC 6.4.1.2), encoded by MetaCyc_GJEU_2484_MONOMER or MetaCyc_GJEU_2485_MONOMER or MetaCyc_GJEU_4179_MONOMER or MetaCyc_GJEU_4180_MONOMER or MetaCyc_GJEU_4597_MONOMER or MetaCyc_GJEU_4598_MONOMER.
- H(+) + CoA + Nβ-acetylstreptothricin F <=> acetyl-CoA(4-) + streptothricin F in the intracellular. MNXR21692_i, encoded by MetaCyc_GJEU_3146_MONOMER.
- H(+) + CoA + N(1)-acetylsperminium(3+) <=> acetyl-CoA(4-) + spermine(4+) in the intracellular. MNXR1597_i (EC 2.3.1.57, 2.6.1.29), encoded by MetaCyc_GJEU_2020_MONOMER or MetaCyc_GJEU_2684_MONOMER or MetaCyc_GJEU_5066_MONOMER.
- H(+) + CoA + N(1)-acetylspermidine <=> spermidine(3+) + acetyl-CoA(4-) in the intracellular. MNXR4886_i (EC 2.3.1.57), encoded by MetaCyc_GJEU_2020_MONOMER or MetaCyc_GJEU_2684_MONOMER or MetaCyc_GJEU_5066_MONOMER.
- H2O + 3-[(3aS,4S,5R,7aS)-5-hydroxy-7a-methyl-1-oxo-octahydro-1H-inden-4-yl]-3-oxopropanoyl-CoA <=> H(+) + 3-[(3aS,4S,5R,7aS)-5-hydroxy-7a-methyl-1-oxo-octahydro-1H-indene-4-carboxylate + acetyl-CoA(4-) in the intracellular. MNXR22346_i (EC 3.1.2.-), no gene assigned.
- H(+) + CoA + Aliphatic-N-Acetyl-Diamines <=> an aliphatic α,ω-diamine + acetyl-CoA(4-) in the intracellular. MNXR20296_i (EC 2.3.1.57), encoded by MetaCyc_GJEU_2020_MONOMER or MetaCyc_GJEU_2684_MONOMER or MetaCyc_GJEU_5066_MONOMER.
- CoA + 3-oxo-fatty acyl-CoA(4-) <=> acetyl-CoA(4-) + a 2,3,4-saturated fatty acyl CoA in the intracellular. MNXR61995_i (EC 2.3.1.16), encoded by MetaCyc_GJEU_4997_MONOMER.
- CoA + N(3')-acetyl-2-deoxystreptamine antibiotic <=> a 2-deoxystreptamine antibiotic + acetyl-CoA(4-) in the intracellular. Acetyl-CoA:2-deoxystreptamine-antibiotic N3'-acetyltransferase (EC 2.3.1.81), encoded by MetaCyc_GJEU_2918_MONOMER. KEGG R04348.
- H(+) + a peptidoglycan tetramer with L,D cross-links (L-lys-D-Asn-L-Lys) + 4 D-alanine zwitterion + Undecaprenyl diphosphate <=> 2 a peptidoglycan dimer (tetrapeptide) + 3 H2O in the intracellular. MNXR62356_i (EC 3.4.16.-), encoded by MetaCyc_GJEU_3201_MONOMER.
- D-alanine zwitterion + UDP-N-acetylmuramoyl-L-alanyl-γ-D-glutamyl-L-lysyl-D-alanine <=> UDP-N-acetylmuramoyl-L-alanyl-gamma-D-glutamyl-L-lysyl-D-alanyl-D-alanine(3-) + H2O in the intracellular. MNXR35070_i (EC 3.4.17.14), no gene assigned.
- H(+) + UDP-N-acetylmuramoyl-L-alanyl-gamma-D-glutamyl-L-lysyl-D-alanyl-D-alanine(3-) + ADP + phosphate <=> ATP + D-alanyl-D-alanine + UDP-N-acetylmuramoyl-L-alanyl-D-gamma-glutamyl-L-lysine(3-) in the intracellular. MNXR26369_i (EC 6.3.2.10), encoded by MetaCyc_GJEU_260_MONOMER.
- H(+) + a peptidoglycan with D,D cross-link (S. aureus) + 4 D-alanine zwitterion + Undecaprenyl diphosphate <=> 2 a peptidoglycan dimer (S. aureus) + 3 H2O in the intracellular. MNXR62278_i (EC 3.4.16.4), encoded by MetaCyc_GJEU_14_MONOMER or MetaCyc_GJEU_1277_MONOMER or MetaCyc_GJEU_1469_MONOMER or MetaCyc_GJEU_1690_MONOMER or MetaCyc_GJEU_1951_MONOMER or MetaCyc_GJEU_2052_MONOMER or MetaCyc_GJEU_2448_MONOMER or MetaCyc_GJEU_2467_MONOMER or MetaCyc_GJEU_2496_MONOMER or MetaCyc_GJEU_3012_MONOMER or MetaCyc_GJEU_3117_MONOMER or MetaCyc_GJEU_3167_MONOMER or MetaCyc_GJEU_3186_MONOMER or MetaCyc_GJEU_3305_MONOMER or MetaCyc_GJEU_3547_MONOMER or MetaCyc_GJEU_4071_MONOMER or MetaCyc_GJEU_4510_MONOMER or MetaCyc_GJEU_4840_MONOMER or MetaCyc_GJEU_4999_MONOMER or MetaCyc_GJEU_5381_MONOMER.
- D-alanine zwitterion + a N-acetylglucosamine--N-acetylmuramyl-(tetrapeptide) pyrophosphoryl-undecaprenol <=> a lipid II + H2O in the intracellular. MNXR19851_i (EC 3.4.16.4), encoded by MetaCyc_GJEU_14_MONOMER or MetaCyc_GJEU_1277_MONOMER or MetaCyc_GJEU_1469_MONOMER or MetaCyc_GJEU_1690_MONOMER or MetaCyc_GJEU_1951_MONOMER or MetaCyc_GJEU_2052_MONOMER or MetaCyc_GJEU_2448_MONOMER or MetaCyc_GJEU_2467_MONOMER or MetaCyc_GJEU_2496_MONOMER or MetaCyc_GJEU_3012_MONOMER or MetaCyc_GJEU_3117_MONOMER or MetaCyc_GJEU_3167_MONOMER or MetaCyc_GJEU_3186_MONOMER or MetaCyc_GJEU_3305_MONOMER or MetaCyc_GJEU_3547_MONOMER or MetaCyc_GJEU_4071_MONOMER or MetaCyc_GJEU_4510_MONOMER or MetaCyc_GJEU_4840_MONOMER or MetaCyc_GJEU_4999_MONOMER or MetaCyc_GJEU_5381_MONOMER.
- H(+) + a peptidoglycan dimer (meso-diaminopimelate containing) + Undecaprenyl diphosphate <=> 2 N-acetylmuramoyl-L-alanyl-D-glutamyl-meso-2,6-diaminopimelyl-D-alanyl-D-alanine-diphosphoundecaprenyl-N-acetylglucosamine in the intracellular. MNXR63920_i (EC 2.4.1.129), encoded by MetaCyc_GJEU_544_MONOMER.
- undecaprenyldiphosphonato-N-acetyl-(N-acetylglucosaminyl)muramoyl-L-alanyl-gamma-D-glutamyl-L-lysyl-D-alanyl-D-alanine + peptidoglycan <=> peptidoglycan + Undecaprenyl diphosphate in the intracellular. MNXR61525_i (EC 2.4.1.129), encoded by MetaCyc_GJEU_2281_MONOMER.
- H2O + peptidoglycan <=> N-acetyl-D-glucosamine + a peptidoglycan with cleaved N-acetyl-glucosamine in the intracellular. MNXR61699_i (EC 3.2.1.17), encoded by MetaCyc_GJEU_3437_MONOMER.
- H2O + peptidoglycan <=> N-acetylmuramate + a peptide in the intracellular. MNXR61806_i (EC 3.4.24.32, 3.5.1.28), encoded by MetaCyc_GJEU_168_MONOMER or MetaCyc_GJEU_472_MONOMER or MetaCyc_GJEU_888_MONOMER or MetaCyc_GJEU_902_MONOMER or MetaCyc_GJEU_1494_MONOMER or MetaCyc_GJEU_1911_MONOMER or MetaCyc_GJEU_2207_MONOMER or MetaCyc_GJEU_2271_MONOMER or MetaCyc_GJEU_2600_MONOMER or MetaCyc_GJEU_2821_MONOMER or MetaCyc_GJEU_2822_MONOMER or MetaCyc_GJEU_3255_MONOMER or MetaCyc_GJEU_3520_MONOMER or MetaCyc_GJEU_3633_MONOMER or MetaCyc_GJEU_3673_MONOMER or MetaCyc_GJEU_3690_MONOMER or MetaCyc_GJEU_4683_MONOMER or MetaCyc_GJEU_5188_MONOMER or MetaCyc_GJEU_5226_MONOMER or MetaCyc_GJEU_5497_MONOMER or MetaCyc_GJEU_5502_MONOMER.
- H2O + protein polypeptide chain <=> a peptide + dipeptide in the intracellular. MNXR61754_i (EC 3.4.14.11), encoded by MetaCyc_GJEU_2860_MONOMER.
- dipeptide <=> 2 an L-amino acid in the intracellular. MNXR61750_i (EC 3.4.13.19), encoded by MetaCyc_GJEU_3771_MONOMER.
- H2O + a peptide <=> an L-amino acid + a peptide in the intracellular. MNXR61739_i (EC 3.4.11.1, 3.4.11.14, 3.4.11.16, 3.4.11.9, 3.4.16.5, 3.4.17.1, 3.4.17.18, 3.4.17.19), encoded by MetaCyc_GJEU_1566_MONOMER or MetaCyc_GJEU_362_MONOMER or MetaCyc_GJEU_1812_MONOMER or MetaCyc_GJEU_4674_MONOMER or MetaCyc_GJEU_5351_MONOMER or MetaCyc_GJEU_4915_MONOMER or MetaCyc_GJEU_1828_MONOMER.
- L-ornithinium(1+) + a 2-oxocarboxylate <=> L-glutamic 5-semialdehyde zwitterion + an L-amino acid in the intracellular. L-Ornithine:2-oxo-acid aminotransferase (EC 2.6.1.13), encoded by MetaCyc_GJEU_1149_MONOMER. KEGG R01343.
- H2O + protein polypeptide chain <=> an L-amino acid + a peptide in the intracellular. MNXR61741_i (EC 3.4.11.-, 3.4.11.13, 3.4.11.22, 3.4.11.23), encoded by MetaCyc_GJEU_362_MONOMER or MetaCyc_GJEU_1812_MONOMER or MetaCyc_GJEU_4674_MONOMER or MetaCyc_GJEU_5351_MONOMER.
- L-proline + an L-amino acid <=> a dipeptide with proline at carboxy terminal + H2O in the intracellular. MNXR36926_i (EC 3.4.13.9), encoded by MetaCyc_GJEU_3871_MONOMER or MetaCyc_GJEU_4194_MONOMER or MetaCyc_GJEU_4610_MONOMER or MetaCyc_GJEU_5191_MONOMER.
- H2O + tripeptide <=> an L-amino acid + dipeptide in the intracellular. MNXR61746_i (EC 3.4.11.4), encoded by MetaCyc_GJEU_4139_MONOMER or MetaCyc_GJEU_3739_MONOMER.
- protein polypeptide chain <=> a peptide in the intracellular. MNXR61742_i (EC 3.4.11.15, 3.4.11.20, 3.4.11.21, 3.4.11.3, 3.4.11.6, 3.4.18.1, 3.4.21.-, 3.4.21.1, 3.4.21.10, 3.4.21.100, 3.4.21.102, 3.4.21.103, 3.4.21.106, 3.4.21.107, 3.4.21.108, 3.4.21.109, 3.4.21.112, 3.4.21.117, 3.4.21.118, 3.4.21.12, 3.4.21.19, 3.4.21.2, 3.4.21.20, 3.4.21.25, 3.4.21.26, 3.4.21.3, 3.4.21.34, 3.4.21.35, 3.4.21.36, 3.4.21.37, 3.4.21.39, 3.4.21.4, 3.4.21.48, 3.4.21.49, 3.4.21.50, 3.4.21.53, 3.4.21.57, 3.4.21.59, 3.4.21.61, 3.4.21.62, 3.4.21.63, 3.4.21.64, 3.4.21.65, 3.4.21.66, 3.4.21.67, 3.4.21.70, 3.4.21.71, 3.4.21.76, 3.4.21.78, 3.4.21.79, 3.4.21.80, 3.4.21.81, 3.4.21.82, 3.4.21.90, 3.4.21.91, 3.4.21.92, 3.4.21.93, 3.4.21.94, 3.4.21.96, 3.4.21.97, 3.4.21.99, 3.4.22.1, 3.4.22.10, 3.4.22.15, 3.4.22.16, 3.4.22.2, 3.4.22.25, 3.4.22.27, 3.4.22.3, 3.4.22.30, 3.4.22.31, 3.4.22.32, 3.4.22.33, 3.4.22.34, 3.4.22.35, 3.4.22.37, 3.4.22.38, 3.4.22.39, 3.4.22.41, 3.4.22.42, 3.4.22.43, 3.4.22.44, 3.4.22.46, 3.4.22.47, 3.4.22.48, 3.4.22.50, 3.4.22.51, 3.4.22.52, 3.4.22.6, 3.4.22.67, 3.4.22.7, 3.4.22.8, 3.4.23.1, 3.4.23.12, 3.4.23.16, 3.4.23.18, 3.4.23.19, 3.4.23.2, 3.4.23.20, 3.4.23.21, 3.4.23.22, 3.4.23.23, 3.4.23.24, 3.4.23.25, 3.4.23.26, 3.4.23.28, 3.4.23.29, 3.4.23.3, 3.4.23.30, 3.4.23.31, 3.4.23.32, 3.4.23.34, 3.4.23.40, 3.4.23.41, 3.4.23.42, 3.4.23.44, 3.4.23.47, 3.4.23.49, 3.4.23.5, 3.4.24.1, 3.4.24.11, 3.4.24.12, 3.4.24.15, 3.4.24.17, 3.4.24.18, 3.4.24.20, 3.4.24.21, 3.4.24.22, 3.4.24.23, 3.4.24.24, 3.4.24.25, 3.4.24.26, 3.4.24.27, 3.4.24.28, 3.4.24.29, 3.4.24.30, 3.4.24.31, 3.4.24.33, 3.4.24.34, 3.4.24.35, 3.4.24.36, 3.4.24.37, 3.4.24.38, 3.4.24.39, 3.4.24.40, 3.4.24.41, 3.4.24.42, 3.4.24.43, 3.4.24.44, 3.4.24.45, 3.4.24.46, 3.4.24.47, 3.4.24.48, 3.4.24.49, 3.4.24.50, 3.4.24.51, 3.4.24.52, 3.4.24.53, 3.4.24.54, 3.4.24.6, 3.4.24.60, 3.4.24.61, 3.4.24.62, 3.4.24.63, 3.4.24.65, 3.4.24.66, 3.4.24.67, 3.4.24.69, 3.4.24.72, 3.4.24.73, 3.4.24.74, 3.4.24.78, 3.4.24.81, 3.4.24.83, 3.4.24.85, 3.4.25.1, 5.3.4.1), encoded by MetaCyc_GJEU_4315_MONOMER or MetaCyc_GJEU_862_MONOMER or MetaCyc_GJEU_3824_MONOMER or MetaCyc_GJEU_5450_MONOMER or MetaCyc_GJEU_604_MONOMER or MetaCyc_GJEU_2167_MONOMER or MetaCyc_GJEU_2506_MONOMER or MetaCyc_GJEU_2734_MONOMER or MetaCyc_GJEU_3379_MONOMER or MetaCyc_GJEU_5030_MONOMER or MetaCyc_GJEU_5343_MONOMER or MetaCyc_GJEU_2316_MONOMER or MetaCyc_GJEU_3238_MONOMER or MetaCyc_GJEU_761_MONOMER or MetaCyc_GJEU_2703_MONOMER or MetaCyc_GJEU_3923_MONOMER or MetaCyc_GJEU_3922_MONOMER or MetaCyc_GJEU_4473_MONOMER or MetaCyc_GJEU_4474_MONOMER or MetaCyc_GJEU_3596_MONOMER or MetaCyc_GJEU_4372_MONOMER or MetaCyc_GJEU_2792_MONOMER or MetaCyc_GJEU_5144_MONOMER or MetaCyc_GJEU_791_MONOMER or MetaCyc_GJEU_2926_MONOMER.
- H2O + a peptide with a leader sequence <=> a leader sequence + a peptide in the intracellular. MNXR61786_i (EC 3.4.21.89), encoded by MetaCyc_GJEU_458_MONOMER or MetaCyc_GJEU_1136_MONOMER or MetaCyc_GJEU_1278_MONOMER or MetaCyc_GJEU_2621_MONOMER or MetaCyc_GJEU_3059_MONOMER or MetaCyc_GJEU_3069_MONOMER or MetaCyc_GJEU_3833_MONOMER.
- L-proline + a peptide <=> a L-prolyl peptide + H2O in the intracellular. MNXR61747_i (EC 3.4.11.5), encoded by MetaCyc_GJEU_2171_MONOMER or MetaCyc_GJEU_2337_MONOMER or MetaCyc_GJEU_4659_MONOMER.
- H2O + protein polypeptide chain <=> a peptide in the intracellular. MNXR61807_i (EC 3.4.24.-, 3.4.24.55, 3.4.24.76, 3.4.24.77), encoded by MetaCyc_GJEU_3596_MONOMER or MetaCyc_GJEU_4372_MONOMER.
- oligopeptide <=> a peptide in the intracellular. MNXR61783_i (EC 3.4.21.83, 3.4.24.16, 3.4.24.70), encoded by MetaCyc_GJEU_3596_MONOMER or MetaCyc_GJEU_4372_MONOMER.
- H2O + a O-sialoglycoprotein <=> a peptide in the intracellular. MNXR61809_i (EC 3.4.24.57), encoded by MetaCyc_GJEU_289_MONOMER or MetaCyc_GJEU_291_MONOMER.
- H2O + a 5-oxoprolyl-peptide <=> a peptide + 5-oxo-L-prolinate in the intracellular. MNXR61767_i (EC 3.4.19.3, 3.4.19.6), encoded by MetaCyc_GJEU_3062_MONOMER.
- a peptide <=> a collagen in the intracellular. MNXR61805_i (EC 3.4.24.3, 3.4.24.7), encoded by MetaCyc_GJEU_558_MONOMER or MetaCyc_GJEU_2466_MONOMER or MetaCyc_GJEU_3008_MONOMER or MetaCyc_GJEU_3009_MONOMER or MetaCyc_GJEU_3159_MONOMER or MetaCyc_GJEU_3408_MONOMER or MetaCyc_GJEU_3525_MONOMER or MetaCyc_GJEU_3758_MONOMER or MetaCyc_GJEU_4373_MONOMER.
- 2 H(+) + an N-acylated amino acid + a peptide <=> an N-acylated peptide + H2O in the intracellular. MNXR61856_i (EC 3.4.19.1), encoded by MetaCyc_GJEU_194_MONOMER.
- H2O + peptidoglycan <=> H(+) + a deacetylated peptidoglycan + acetate in the intracellular. MNXR62346_i (EC 3.5.1.104), encoded by MetaCyc_GJEU_1960_MONOMER or MetaCyc_GJEU_1974_MONOMER or MetaCyc_GJEU_2928_MONOMER or MetaCyc_GJEU_3144_MONOMER or MetaCyc_GJEU_3614_MONOMER or MetaCyc_GJEU_5196_MONOMER.
- H2O + phenyl acetate <=> H(+) + acetate + phenol in the intracellular. phenyl acetate acetylhydrolase (EC 3.1.1.2), encoded by MetaCyc_GJEU_3120_MONOMER. KEGG R01241, R07342.
- 2 H(+) + acetate + L-selenocysteine zwitterion <=> H(+) + O-acetyl-L-serine zwitterion + hydrogen selenide in the intracellular. O3-Acetyl-L-serine acetate-lyase (adding hydrogen sulfide) (EC 2.5.1.47), encoded by MetaCyc_GJEU_75_MONOMER or MetaCyc_GJEU_1763_MONOMER or MetaCyc_GJEU_4363_MONOMER. KEGG R03601.
- H2O + 13-sophorosyloxydocosanoate 6',6''-diacetate <=> H(+) + acetate + 13-[O(2')-β-D-glucopyranosyl-β-D-glucopyranosyloxy]docosanoate O(6'')-acetate in the intracellular. MNXR61935_i (EC 3.1.1.6), encoded by MetaCyc_GJEU_1226_MONOMER.
- H2O + 13-[O(2')-β-D-glucopyranosyl-β-D-glucopyranosyloxy]docosanoate O(6'')-acetate <=> H(+) + acetate + 13-[O(2')-β-D-glucopyranosyl-β-D-glucopyranosyloxy]docosanoate in the intracellular. MNXR61934_i (EC 3.1.1.6), encoded by MetaCyc_GJEU_1226_MONOMER.
- a sophorosyloxyfatty acid 6',6''-diacetate: + H2O <=> a sophorosyloxyfatty acid O(6'')-acetate: + acetate + H(+) in the intracellular. RXN-13889, encoded by MetaCyc_GJEU_1226_MONOMER.
- a sophorosyloxyfatty acid O(6'')-acetate: + H2O <=> a sophorosyloxyfatty acid: + acetate + H(+) in the intracellular. RXN-13890, encoded by MetaCyc_GJEU_1226_MONOMER.
- hydrogen peroxide + a 2-oxocarboxylate <=> a (2S)-2-hydroxycarboxylate + dioxygen in the intracellular. (S)-2-Hydroxy-acid:oxygen 2-oxidoreductase (EC 1.1.3.15), encoded by MetaCyc_GJEU_1296_MONOMER or MetaCyc_GJEU_1297_MONOMER or MetaCyc_GJEU_1303_MONOMER or MetaCyc_GJEU_3500_MONOMER. KEGG R01341.
- H2O + OX-FERREDOXIN + 15beta-hydroxyprogesterone <=> FERREDOXIN-MONOMER + progesterone + dioxygen in the intracellular. MNXR21327_i (EC 1.14.15.8), encoded by MetaCyc_GJEU_2616_MONOMER.
- H(+) + 2-iminoacetate + hydrogen peroxide <=> glycine + dioxygen in the intracellular. MNXR22261_i (EC 1.4.3.19), encoded by MetaCyc_GJEU_749_MONOMER.
- S-alkyl-L-cysteine + glycine <=> a [Cys-Gly]-S-conjugate + H2O in the intracellular. MNXR36124_i (EC 3.4.11.2), encoded by MetaCyc_GJEU_1717_MONOMER.
- H2O + 4-hydroxy-2-nonenal-[Cys-Gly] conjugate <=> glycine + 4-hydroxy-2-nonenal-[L-Cys] conjugate in the intracellular. MNXR63160_i (EC 3.4.11.2), no gene assigned.
- diphosphate(3-) + glycyl-AMP <=> glycine + ATP in the intracellular. MNXR63740_i, encoded by MetaCyc_GJEU_2306_MONOMER or MetaCyc_GJEU_2307_MONOMER or MetaCyc_GJEU_2308_MONOMER.
- 2 H(+) + dioxygen + L-tryptophan zwitterion <=> N-formylkynurenine in the intracellular. MNXR37809_i (EC 1.13.11.11, 1.13.11.52), encoded by MetaCyc_GJEU_2756_MONOMER.
- 2 H2O + 4 ferricytochrome c <=> 4 a reduced c-type cytochrome + dioxygen in the intracellular. MNXR61914_i (EC 1.9.3.1), encoded by MetaCyc_GJEU_3937_MONOMER or MetaCyc_GJEU_3938_MONOMER or MetaCyc_GJEU_3939_MONOMER or MetaCyc_GJEU_3940_MONOMER.
- H(+) + ascorbate + hydrogen peroxide <=> dioxygen + L-gulono-1,4-lactone in the intracellular. L-gulonolactone oxidase (EC 1.1.3.8), encoded by MetaCyc_GJEU_203_MONOMER. KEGG R10053.
- H2O + an oxidized flavoprotein + a primary alcohol <=> a reduced flavoprotein + A + dioxygen in the intracellular. alkane,reduced-flavoprotein:oxygen oxidoreductase (RH-hydroxylating) (EC 1.14.14.1), encoded by MetaCyc_GJEU_2609_MONOMER or MetaCyc_GJEU_2613_MONOMER or MetaCyc_GJEU_2634_MONOMER or MetaCyc_GJEU_3116_MONOMER. KEGG R04122.
- 2 H2O + chloride salt <=> H(+) + hydrogen peroxide + A + Cl(-) in the intracellular. chloride:hydrogen-peroxide oxidoreductase (EC 1.11.1.10, 1.11.1.-), encoded by MetaCyc_GJEU_4768_MONOMER. KEGG R00052.
- 2 H(+) + 3 AH2 + heme b + 3 dioxygen <=> Fe(2+) + 3 H2O + biliverdin(2-) + carbon monoxide + 3 an oxidized electron acceptor in the intracellular. MNXR61977_i (EC 1.14.99.3), encoded by MetaCyc_GJEU_4538_MONOMER.
- H(+) + H2O + glycolaldehyde + flavin mononucleotide + HSO(3)(-) <=> 2-hydroxyethane-1-sulfonate + FMNH2 + dioxygen in the intracellular. MNXR55404_i (EC 1.14.14.5), encoded by MetaCyc_GJEU_2908_MONOMER.
- H(+) + butanal + H2O + flavin mononucleotide + HSO(3)(-) <=> FMNH2 + dioxygen + butane-1-sulfonate in the intracellular. MNXR55407_i (EC 1.14.14.5), no gene assigned.
- H2O + dioxygen + monoamine <=> hydrogen peroxide + aldehyde + an alkylamine in the intracellular. MNXR63782_i (EC 1.4.3.4), encoded by MetaCyc_GJEU_1925_MONOMER or MetaCyc_GJEU_2016_MONOMER.
- H(+) + a trans-2-enoyl-[acyl-carrier protein] + NADPH <=> NADP(+) + a 2,3,4-saturated fatty acyl-[acp] in the intracellular. MNXR20331_i (EC 1.3.1.10), encoded by MetaCyc_GJEU_890_MONOMER or MetaCyc_GJEU_1088_MONOMER or MetaCyc_GJEU_1216_MONOMER or MetaCyc_GJEU_1980_MONOMER or MetaCyc_GJEU_3624_MONOMER or MetaCyc_GJEU_4522_MONOMER.
- H2O + S-(2-hydroxyacyl)glutathione <=> glutathione + 2-hydroxy carboxylate in the intracellular. S-(2-Hydroxyacyl)glutathione hydrolase (EC 3.1.2.6), encoded by MetaCyc_GJEU_796_MONOMER or MetaCyc_GJEU_3507_MONOMER or MetaCyc_GJEU_4254_MONOMER. KEGG R04090.
- 3 H(+) + selenous acid + AMP + glutathione disulfide(2-) <=> 2 H(+) + adenosine 5'-phosphoselenate + 2 glutathione in the intracellular. MNXR62674_i (EC 1.8.4.9), no gene assigned.
- H(+) + NADH(2-) + a trans dodec-2-enoyl-[acp] <=> a dodecanoyl-[acp] + NAD(+) in the intracellular. MNXR23952_i (EC 1.3.1.9), no gene assigned.
- H2O + dATP <=> H(+) + diphosphate(3-) + dAMP in the intracellular. MNXR3900_i (EC 3.6.1.-), encoded by MetaCyc_GJEU_2721_MONOMER.
- H(+) + ATP + 2,3-dihydroxybenzoate <=> diphosphate(3-) + 2,3-dihydroxybenzoyl 5'-adenylate(1-) in the intracellular. ATP:2,3-dihydroxybenzoate adenylyltransferase (EC 2.7.7.58), encoded by MetaCyc_GJEU_2304_MONOMER. KEGG R01504.
- AMP + 2,3-dihydroxybenzoate-VibB <=> 2,3-dihydroxybenzoyl 5'-adenylate(1-) + a VibB aryl-carrier protein in the intracellular. MNXR21147_i, no gene assigned.
- 2 H2O + dihydroxyphenyl-5-methyloxazoline-VibF + a VibB aryl-carrier protein <=> L-threonine zwitterion + 2,3-dihydroxybenzoate-VibB + a NRPS VibF in the intracellular. MNXR21145_i, no gene assigned.
- bis(3-azaniumylpropyl)azanium + 2,3-dihydroxybenzoate-VibB <=> norspermidine-2,3-dihydroxybenzoate + H2O + a VibB aryl-carrier protein in the intracellular. MNXR21146_i, no gene assigned.
- norspermidine-2,3-dihydroxybenzoate + dihydroxyphenyl-5-methyloxazoline-VibF <=> dihydroxyphenyl-5-methyloxazoline-norspermidine-2,3-dihydroxybenzoate + a NRPS VibF in the intracellular. MNXR21148_i, no gene assigned.
- vibriobactin + a NRPS VibF <=> dihydroxyphenyl-5-methyloxazoline-norspermidine-2,3-dihydroxybenzoate + dihydroxyphenyl-5-methyloxazoline-VibF in the intracellular. MNXR21149_i, no gene assigned.
- 4-fluoro-L-threonine zwitterion + acetaldehyde <=> L-threonine zwitterion + fluoroacetaldehyde in the intracellular. fluoroacetaldehyde:L-threonine aldehydetransferase (EC 2.2.1.8), no gene assigned. KEGG R07247.
- H(+) + a 1,2-diacylglycerol-3-phosphate + CTP(3-) <=> diphosphate(3-) + a CDP-2,3,4-saturated-diacylglycerol in the intracellular. MNXR63932_i (EC 2.7.7.41), encoded by MetaCyc_GJEU_3816_MONOMER.
- H(+) + MoO2-molybdopterin cofactor + GTP <=> diphosphate(3-) + Mo(VI)-molybdopterin guanine dinucleotide in the intracellular. MNXR63860_i (EC 2.7.7.77), encoded by MetaCyc_GJEU_4715_MONOMER or MetaCyc_GJEU_4752_MONOMER.
- H(+) + diphosphate(3-) + GTP <=> H(+) + guanosine 3'-diphosphate 5'-triphosphate + H2O in the intracellular. MNXR63945_i (EC 3.1.7.2), encoded by MetaCyc_GJEU_4397_MONOMER.
- a biotinylated [BCCP monomer] + diphosphate(3-) + AMP <=> a [biotin-carboxyl-carrier protein monomer] + ATP + biotin in the intracellular. MNXR20176_i (EC 6.3.4.15), encoded by MetaCyc_GJEU_1537_MONOMER.
- diphosphate(3-) + RNA <=> RNA + ribonucleoside triphosphate in the intracellular. MNXR14612_i (EC 2.7.7.48, 2.7.7.6), encoded by MetaCyc_GJEU_115_MONOMER or MetaCyc_GJEU_123_MONOMER or MetaCyc_GJEU_124_MONOMER or MetaCyc_GJEU_159_MONOMER or MetaCyc_GJEU_1698_MONOMER or MetaCyc_GJEU_2793_MONOMER or MetaCyc_GJEU_3864_MONOMER or MetaCyc_GJEU_5135_MONOMER or MetaCyc_GJEU_5243_MONOMER or MetaCyc_GJEU_5331_MONOMER.
- RNA + ribonucleoside diphosphate <=> RNA + phosphate in the intracellular. MNXR17217_i (EC 2.7.7.56, 2.7.7.8), encoded by MetaCyc_GJEU_4490_MONOMER or MetaCyc_GJEU_3801_MONOMER.
- H2O + ribonucleoside triphosphate <=> 2 H(+) + ribonucleoside diphosphate + phosphate in the intracellular. NTP phosphohydrolase (EC 3.6.1.15, 3.6.4.13), encoded by MetaCyc_GJEU_4489_MONOMER. KEGG R02319.
- thioredoxin + ribonucleoside diphosphate <=> thioredoxin disulfide + H2O + 2'-deoxyribonucleoside diphosphate in the intracellular. 2'-Deoxyribonucleoside diphosphate:oxidized-thioredoxin 2'-oxidoreductase (EC 1.17.4.1), encoded by MetaCyc_GJEU_1354_MONOMER or MetaCyc_GJEU_1355_MONOMER. KEGG R04294.
- thioredoxin <=> thioredoxin disulfide + 2 e(-) in the intracellular. MNXR64198_i, no gene assigned.
- thioredoxin + ribonucleoside triphosphate <=> thioredoxin disulfide + H2O + 2'-deoxyribonucleoside triphosphate in the intracellular. 2'-Deoxyribonucleoside triphosphate:oxydized-thioredoxin 2'-oxidoreductase (EC 1.17.4.2), encoded by MetaCyc_GJEU_3599_MONOMER. KEGG R04315.
- 2'-deoxyribonucleoside triphosphate + DNA <=> diphosphate(3-) + DNA in the intracellular. Deoxynucleoside triphosphate:DNA deoxynucleotidyltransferase (EC 2.7.7.31, 2.7.7.49, 2.7.7.7), encoded by MetaCyc_GJEU_1529_MONOMER or MetaCyc_GJEU_2_MONOMER or MetaCyc_GJEU_24_MONOMER or MetaCyc_GJEU_37_MONOMER or MetaCyc_GJEU_1864_MONOMER or MetaCyc_GJEU_2693_MONOMER or MetaCyc_GJEU_3534_MONOMER or MetaCyc_GJEU_3607_MONOMER or MetaCyc_GJEU_3812_MONOMER or MetaCyc_GJEU_4138_MONOMER or MetaCyc_GJEU_4317_MONOMER or MetaCyc_GJEU_4549_MONOMER or MetaCyc_GJEU_4583_MONOMER or MetaCyc_GJEU_4601_MONOMER or MetaCyc_GJEU_5486_MONOMER or MetaCyc_GJEU_2646_MONOMER. KEGG R00379.
- ATP + DNA <=> ADP + a double stranded DNA with 5'-terminal phosphate + phosphate in the intracellular. MNXR36856_i (EC 3.1.21.3), encoded by MetaCyc_GJEU_939_MONOMER or MetaCyc_GJEU_940_MONOMER or MetaCyc_GJEU_4452_MONOMER or MetaCyc_GJEU_4453_MONOMER.
- DNA + an alkylated nucleobase <=> an alkylated DNA + H2O in the intracellular. MNXR61738_i (EC 3.2.2.21), encoded by MetaCyc_GJEU_470_MONOMER or MetaCyc_GJEU_885_MONOMER or MetaCyc_GJEU_3738_MONOMER.
- DNA <=> a nucleoside monophosphate in the intracellular. MNXR37948_i (EC 3.1.11.-), encoded by MetaCyc_GJEU_1529_MONOMER.
- H2O + a nucleoside monophosphate <=> ribonucleoside + phosphate in the intracellular. 5'-ribonucleotide phosphohydrolase (EC 3.1.3.31, 3.1.3.5), encoded by MetaCyc_GJEU_3119_MONOMER or MetaCyc_GJEU_4096_MONOMER or MetaCyc_GJEU_4971_MONOMER. KEGG R07297.
- a tRNA precursor with a 5' extension and a short 3' extension <=> a tRNA precursor with a 5' extension + a nucleoside monophosphate in the intracellular. MNXR38001_i (EC 3.1.13.5), no gene assigned.
- ribonucleoside diphosphate + a tRNA precursor with a 5' extension <=> a tRNA precursor with a 5' extension and a short 3' extension + phosphate in the intracellular. MNXR37999_i (EC 2.7.7.56), encoded by MetaCyc_GJEU_4490_MONOMER.
- a polycistronic tRNA precursor <=> a tRNA precursor with a 5' extension and a short 3' extension + a polycistronic tRNA precursor in the intracellular. MNXR24313_i (EC 3.1.26.12), no gene assigned.
- a tRNA precursor with a 5' extension and a short 3' extension <=> a single-stranded RNA + a tRNA precursor with a short 3' extension in the intracellular. MNXR19665_i (EC 3.1.26.5), encoded by MetaCyc_GJEU_5480_MONOMER.
- RNase III mRNA processing substrate <=> RNase III processing product mRNA + 2 a single-stranded RNA in the intracellular. MNXR19663_i (EC 3.1.26.3), encoded by MetaCyc_GJEU_3843_MONOMER.
- a tRNA precursor with a 5' extension <=> a single-stranded RNA + an uncharged tRNA in the intracellular. MNXR24308_i (EC 3.1.26.5), encoded by MetaCyc_GJEU_5480_MONOMER.
- a tRNA precursor with a short 3' extension <=> an uncharged tRNA + a nucleoside monophosphate in the intracellular. MNXR38002_i (EC 3.1.13.5), no gene assigned.
- ribonucleoside diphosphate + an uncharged tRNA <=> a tRNA precursor with a short 3' extension + phosphate in the intracellular. MNXR38000_i (EC 2.7.7.56), encoded by MetaCyc_GJEU_4490_MONOMER.
- H2O + single-stranded DNA <=> a single-stranded oligodeoxyribonucleotide + a nucleoside monophosphate in the intracellular. MNXR61637_i (EC 3.1.11.6), encoded by MetaCyc_GJEU_4174_MONOMER or MetaCyc_GJEU_4175_MONOMER.
- a tRNA precursor with a 5' extension and a long 3' trailer <=> a tRNA precursor with a 5' extension + a nucleoside monophosphate in the intracellular. MNXR37944_i (EC 3.1.13.1), encoded by MetaCyc_GJEU_5122_MONOMER.
- a tRNA precursor with a 5' extension and a long 3' trailer <=> a tRNA precursor with a 5' extension and a short 3' extension + a nucleoside monophosphate in the intracellular. MNXR37998_i (EC 3.1.13.1), encoded by MetaCyc_GJEU_5122_MONOMER.
- a nucleoside monophosphate <=> mutated tRNA in the intracellular. MNXR38004_i (EC 3.1.13.1), encoded by MetaCyc_GJEU_5122_MONOMER.
- a nucleoside monophosphate <=> RNase II degradation substrate mRNA in the intracellular. MNXR36848_i (EC 3.1.13.1), encoded by MetaCyc_GJEU_5122_MONOMER.
- DNA <=> DNA + a nucleoside monophosphate in the intracellular. MNXR36846_i (EC 3.1.11.2), encoded by MetaCyc_GJEU_417_MONOMER or MetaCyc_GJEU_3735_MONOMER.
- H2O + a RNA-DNA hybrid <=> DNA + a nucleoside monophosphate in the intracellular. MNXR61655_i (EC 3.1.26.4), encoded by MetaCyc_GJEU_1597_MONOMER or MetaCyc_GJEU_1600_MONOMER or MetaCyc_GJEU_3831_MONOMER or MetaCyc_GJEU_4552_MONOMER.
- DNA + 2,6-diamino-5-formamido-4-hydroxypyrimidine <=> a DNA containing ring-opened 7-methylguanine + H2O in the intracellular. MNXR36914_i (EC 3.2.2.23), encoded by MetaCyc_GJEU_4582_MONOMER.
- a polycistronic tRNA precursor <=> a polycistronic tRNA precursor + a tRNA precursor with a 5' extension and a long 3' trailer in the intracellular. MNXR24306_i (EC 3.1.26.12), no gene assigned.
- diphosphate(3-) + AMP + linoleoyl-CoA(4-) <=> CoA + linoleate + ATP in the intracellular. MNXR2015_i (EC 6.2.1.3), encoded by MetaCyc_GJEU_3415_MONOMER.
- H2O + 8-oxo-GTP <=> H(+) + diphosphate(3-) + 8-oxo-GMP in the intracellular. MNXR9934_i (EC 3.5.4.25, 3.6.1.-, 3.6.1.19, 3.6.1.55, 3.6.1.56), no gene assigned.
- diphosphate(3-) + AMP + a 3-methyl-branched 2,3,4-saturated fatty acyl-CoA <=> CoA + ATP + a 3-methyl-branched 2,3,4-saturated fatty acid in the intracellular. MNXR64141_i (EC 6.2.1.-), encoded by MetaCyc_GJEU_3415_MONOMER.
- diphosphate(3-) + AMP + a (R)-2-hydroxy straight chain 2,3,4-saturated fatty acyl CoA <=> CoA + ATP + a (R)-2-hydroxy straight chain 2,3,4-saturated fatty acid in the intracellular. MNXR64146_i (EC 6.2.1.-), no gene assigned.
- H(+) + 2 phosphate <=> diphosphate(3-) + H2O in the intracellular. diphosphate phosphohydrolase (EC 3.6.1.1), encoded by MetaCyc_GJEU_2825_MONOMER or MetaCyc_GJEU_5154_MONOMER. KEGG R00004.
- a 2-methyl branched 2,3,4-saturated fatty acid: + CoA + ATP <=> a 2-methyl branched 2,3,4-saturated fatty acyl-CoA: + diphosphate(3-) + AMP in the intracellular. RXN66-483, encoded by MetaCyc_GJEU_3415_MONOMER.
- diphosphate(3-) + AMP + 3-[(3aS,4S,7aS)-7a-methyl-1,5-dioxo-octahydro-1H-inden-4-yl]propanoyl-CoA <=> CoA + ATP + 9,17-dioxo-1,2,3,4,10,19-hexanorandrostan-5-oate in the intracellular. MNXR22341_i (EC 6.2.1.3), encoded by MetaCyc_GJEU_3415_MONOMER.
- diphosphate(3-) + AMP + α-linolenoyl-CoA <=> CoA + ATP + alpha-linolenate in the intracellular. MNXR55347_i (EC 6.2.1.3), encoded by MetaCyc_GJEU_3415_MONOMER.
- 2 diphosphate(3-) + c-di-GMP(2-) <=> 2 GTP in the intracellular. GTP:GTP guanylyltransferase (EC 2.7.7.65), encoded by MetaCyc_GJEU_3985_MONOMER or MetaCyc_GJEU_3993_MONOMER or MetaCyc_GJEU_5228_MONOMER. KEGG R08057.
- 2 H(+) + 3-oxocholest-4-en-26-oate + CoA + ATP <=> diphosphate(3-) + AMP + 3-oxocholest-4-en-26-oyl-CoA in the intracellular. MNXR62670_i (EC 6.2.1.3), encoded by MetaCyc_GJEU_3415_MONOMER.
- diphosphate(3-) + AMP + eicosapentaenoyl-CoA <=> CoA + all-cis-5,8,11,14,17-icosapentaenoate + ATP in the intracellular. MNXR62726_i (EC 6.2.1.3), encoded by MetaCyc_GJEU_3415_MONOMER.
- caprate + CoA + ATP <=> diphosphate(3-) + AMP + decanoyl-CoA in the intracellular. MNXR1994_i (EC 6.2.1.3), no gene assigned.
- diphosphate(3-) + AMP + octanoyl-CoA(4-) <=> CoA + ATP + octanoate in the intracellular. MNXR2041_i (EC 6.2.1.2, 6.2.1.3), no gene assigned.
- phytenate: C20H37O2 + ATP + CoA <=> phytenoyl-CoA: C41H68N7O17P3S + AMP + diphosphate(3-) in the intracellular. RXN66-480, encoded by MetaCyc_GJEU_3415_MONOMER.
- pristanate + CoA + ATP <=> pristanoyl-CoA + diphosphate(3-) + AMP in the intracellular. RXN66-484, no gene assigned.
- diphosphate(3-) + (Z)-15-tetracosenoyl-CoA + AMP <=> CoA + ATP + nervonate in the intracellular. MNXR55353_i (EC 6.2.1.3), encoded by MetaCyc_GJEU_3415_MONOMER.
- ATP + a tRNA precursor + 2 CTP(3-) <=> 3 diphosphate(3-) + a tRNA containing a 3' CCA end in the intracellular. MNXR24844_i (EC 2.7.7.72), encoded by MetaCyc_GJEU_1536_MONOMER.